1-acyl-sn-glycerol-3-phosphate acyltransferase alpha (gene AGPAT1, UniProt Q99943, HMDBP01581, locus 6p21.3); also called 1-AGP acyltransferase 1, 1-AGPAT 1, 1-acylglycerol-3-phosphate O-acyltransferase 1, LPAAT-alpha, Lysophosphatidic acid acyltransferase alpha, Protein G15 (part 84 of 96)

Organism: Homo sapiens

Pathways:
De Novo Triacylglycerol Biosynthesis TG(a-25:0/i-17:0/i-14:0) (SMP39422); De Novo Triacylglycerol Biosynthesis TG(a-25:0/i-17:0/i-15:0) (SMP39423); De Novo Triacylglycerol Biosynthesis TG(a-25:0/i-17:0/i-16:0) (SMP39424); De Novo Triacylglycerol Biosynthesis TG(a-25:0/i-17:0/i-17:0) (SMP39425); De Novo Triacylglycerol Biosynthesis TG(a-25:0/i-17:0/i-18:0) (SMP39426); De Novo Triacylglycerol Biosynthesis TG(a-25:0/i-17:0/i-19:0) (SMP39427); De Novo Triacylglycerol Biosynthesis TG(a-25:0/i-17:0/i-20:0) (SMP39428); De Novo Triacylglycerol Biosynthesis TG(a-25:0/i-17:0/i-21:0) (SMP39429); De Novo Triacylglycerol Biosynthesis TG(a-25:0/i-17:0/i-22:0) (SMP39430); De Novo Triacylglycerol Biosynthesis TG(a-25:0/i-17:0/i-24:0) (SMP39431); De Novo Triacylglycerol Biosynthesis TG(a-25:0/i-18:0/10:0) (SMP39432); De Novo Triacylglycerol Biosynthesis TG(a-25:0/i-18:0/12:0) (SMP39433); De Novo Triacylglycerol Biosynthesis TG(a-25:0/i-18:0/13:0) (SMP39434); De Novo Triacylglycerol Biosynthesis TG(a-25:0/i-18:0/14:0) (SMP39435); De Novo Triacylglycerol Biosynthesis TG(a-25:0/i-18:0/15:0) (SMP39436); De Novo Triacylglycerol Biosynthesis TG(a-25:0/i-18:0/16:0) (SMP39437); De Novo Triacylglycerol Biosynthesis TG(a-25:0/i-18:0/17:0) (SMP39438); De Novo Triacylglycerol Biosynthesis TG(a-25:0/i-18:0/18:0) (SMP39439); De Novo Triacylglycerol Biosynthesis TG(a-25:0/i-18:0/19:0) (SMP39440); De Novo Triacylglycerol Biosynthesis TG(a-25:0/i-18:0/20:0) (SMP39441); De Novo Triacylglycerol Biosynthesis TG(a-25:0/i-18:0/21:0) (SMP39442); De Novo Triacylglycerol Biosynthesis TG(a-25:0/i-18:0/22:0) (SMP39443); De Novo Triacylglycerol Biosynthesis TG(a-25:0/i-18:0/8:0) (SMP39444); De Novo Triacylglycerol Biosynthesis TG(a-25:0/i-18:0/a-13:0) (SMP39445); De Novo Triacylglycerol Biosynthesis TG(a-25:0/i-18:0/a-15:0) (SMP39446); De Novo Triacylglycerol Biosynthesis TG(a-25:0/i-18:0/a-17:0) (SMP39447); De Novo Triacylglycerol Biosynthesis TG(a-25:0/i-18:0/a-21:0) (SMP39448); De Novo Triacylglycerol Biosynthesis TG(a-25:0/i-18:0/i-12:0) (SMP39449); De Novo Triacylglycerol Biosynthesis TG(a-25:0/i-18:0/i-13:0) (SMP39450); De Novo Triacylglycerol Biosynthesis TG(a-25:0/i-18:0/i-14:0) (SMP39451); De Novo Triacylglycerol Biosynthesis TG(a-25:0/i-18:0/i-15:0) (SMP39452); De Novo Triacylglycerol Biosynthesis TG(a-25:0/i-18:0/i-16:0) (SMP39453); De Novo Triacylglycerol Biosynthesis TG(a-25:0/i-18:0/i-17:0) (SMP39454); De Novo Triacylglycerol Biosynthesis TG(a-25:0/i-18:0/i-18:0) (SMP39455); De Novo Triacylglycerol Biosynthesis TG(a-25:0/i-18:0/i-19:0) (SMP39456); De Novo Triacylglycerol Biosynthesis TG(a-25:0/i-18:0/i-20:0) (SMP39457); De Novo Triacylglycerol Biosynthesis TG(a-25:0/i-18:0/i-21:0) (SMP39458); De Novo Triacylglycerol Biosynthesis TG(a-25:0/i-18:0/i-22:0) (SMP39459); De Novo Triacylglycerol Biosynthesis TG(a-25:0/i-18:0/i-24:0) (SMP39460); De Novo Triacylglycerol Biosynthesis TG(a-25:0/i-19:0/10:0) (SMP39461); De Novo Triacylglycerol Biosynthesis TG(a-25:0/i-19:0/12:0) (SMP39462); De Novo Triacylglycerol Biosynthesis TG(a-25:0/i-19:0/13:0) (SMP39463); De Novo Triacylglycerol Biosynthesis TG(a-25:0/i-19:0/14:0) (SMP39464); De Novo Triacylglycerol Biosynthesis TG(a-25:0/i-19:0/15:0) (SMP39465); De Novo Triacylglycerol Biosynthesis TG(a-25:0/i-19:0/16:0) (SMP39466); De Novo Triacylglycerol Biosynthesis TG(a-25:0/i-19:0/17:0) (SMP39467); De Novo Triacylglycerol Biosynthesis TG(a-25:0/i-19:0/18:0) (SMP39468); De Novo Triacylglycerol Biosynthesis TG(a-25:0/i-19:0/19:0) (SMP39469); De Novo Triacylglycerol Biosynthesis TG(a-25:0/i-19:0/20:0) (SMP39470); De Novo Triacylglycerol Biosynthesis TG(a-25:0/i-19:0/21:0) (SMP39471); De Novo Triacylglycerol Biosynthesis TG(a-25:0/i-19:0/22:0) (SMP39472); De Novo Triacylglycerol Biosynthesis TG(a-25:0/i-19:0/8:0) (SMP39473); De Novo Triacylglycerol Biosynthesis TG(a-25:0/i-19:0/a-13:0) (SMP39474); De Novo Triacylglycerol Biosynthesis TG(a-25:0/i-19:0/a-15:0) (SMP39475); De Novo Triacylglycerol Biosynthesis TG(a-25:0/i-19:0/a-17:0) (SMP39476); De Novo Triacylglycerol Biosynthesis TG(a-25:0/i-19:0/a-21:0) (SMP39477); De Novo Triacylglycerol Biosynthesis TG(a-25:0/i-19:0/i-12:0) (SMP39478); De Novo Triacylglycerol Biosynthesis TG(a-25:0/i-19:0/i-13:0) (SMP39479); De Novo Triacylglycerol Biosynthesis TG(a-25:0/i-19:0/i-14:0) (SMP39480); De Novo Triacylglycerol Biosynthesis TG(a-25:0/i-19:0/i-15:0) (SMP39481); De Novo Triacylglycerol Biosynthesis TG(a-25:0/i-19:0/i-16:0) (SMP39482); De Novo Triacylglycerol Biosynthesis TG(a-25:0/i-19:0/i-17:0) (SMP39483); De Novo Triacylglycerol Biosynthesis TG(a-25:0/i-19:0/i-18:0) (SMP39484); De Novo Triacylglycerol Biosynthesis TG(a-25:0/i-19:0/i-19:0) (SMP39485); De Novo Triacylglycerol Biosynthesis TG(a-25:0/i-19:0/i-20:0) (SMP39486); De Novo Triacylglycerol Biosynthesis TG(a-25:0/i-19:0/i-21:0) (SMP39487); De Novo Triacylglycerol Biosynthesis TG(a-25:0/i-19:0/i-22:0) (SMP39488); De Novo Triacylglycerol Biosynthesis TG(a-25:0/i-19:0/i-24:0) (SMP39489); De Novo Triacylglycerol Biosynthesis TG(a-25:0/i-20:0/10:0) (SMP39490); De Novo Triacylglycerol Biosynthesis TG(a-25:0/i-20:0/12:0) (SMP39491); De Novo Triacylglycerol Biosynthesis TG(a-25:0/i-20:0/13:0) (SMP39492); De Novo Triacylglycerol Biosynthesis TG(a-25:0/i-20:0/14:0) (SMP39493); De Novo Triacylglycerol Biosynthesis TG(a-25:0/i-20:0/15:0) (SMP39494); De Novo Triacylglycerol Biosynthesis TG(a-25:0/i-20:0/16:0) (SMP39495); De Novo Triacylglycerol Biosynthesis TG(a-25:0/i-20:0/17:0) (SMP39496); De Novo Triacylglycerol Biosynthesis TG(a-25:0/i-20:0/18:0) (SMP39497); De Novo Triacylglycerol Biosynthesis TG(a-25:0/i-20:0/19:0) (SMP39498); De Novo Triacylglycerol Biosynthesis TG(a-25:0/i-20:0/20:0) (SMP39499); De Novo Triacylglycerol Biosynthesis TG(a-25:0/i-20:0/21:0) (SMP39500); De Novo Triacylglycerol Biosynthesis TG(a-25:0/i-20:0/22:0) (SMP39501); De Novo Triacylglycerol Biosynthesis TG(a-25:0/i-20:0/8:0) (SMP39502); De Novo Triacylglycerol Biosynthesis TG(a-25:0/i-20:0/a-13:0) (SMP39503); De Novo Triacylglycerol Biosynthesis TG(a-25:0/i-20:0/a-15:0) (SMP39504); De Novo Triacylglycerol Biosynthesis TG(a-25:0/i-20:0/a-17:0) (SMP39505); De Novo Triacylglycerol Biosynthesis TG(a-25:0/i-20:0/a-21:0) (SMP39506); De Novo Triacylglycerol Biosynthesis TG(a-25:0/i-20:0/i-12:0) (SMP39507); De Novo Triacylglycerol Biosynthesis TG(a-25:0/i-20:0/i-13:0) (SMP39508); De Novo Triacylglycerol Biosynthesis TG(a-25:0/i-20:0/i-14:0) (SMP39509); De Novo Triacylglycerol Biosynthesis TG(a-25:0/i-20:0/i-15:0) (SMP39510); De Novo Triacylglycerol Biosynthesis TG(a-25:0/i-20:0/i-16:0) (SMP39511); De Novo Triacylglycerol Biosynthesis TG(a-25:0/i-20:0/i-17:0) (SMP39512); De Novo Triacylglycerol Biosynthesis TG(a-25:0/i-20:0/i-18:0) (SMP39513); De Novo Triacylglycerol Biosynthesis TG(a-25:0/i-20:0/i-19:0) (SMP39514); De Novo Triacylglycerol Biosynthesis TG(a-25:0/i-20:0/i-20:0) (SMP39515); De Novo Triacylglycerol Biosynthesis TG(a-25:0/i-20:0/i-21:0) (SMP39516); De Novo Triacylglycerol Biosynthesis TG(a-25:0/i-20:0/i-22:0) (SMP39517); De Novo Triacylglycerol Biosynthesis TG(a-25:0/i-20:0/i-24:0) (SMP39518); De Novo Triacylglycerol Biosynthesis TG(a-25:0/i-21:0/10:0) (SMP39519); De Novo Triacylglycerol Biosynthesis TG(a-25:0/i-21:0/12:0) (SMP39520); De Novo Triacylglycerol Biosynthesis TG(a-25:0/i-21:0/13:0) (SMP39521); De Novo Triacylglycerol Biosynthesis TG(a-25:0/i-21:0/14:0) (SMP39522); De Novo Triacylglycerol Biosynthesis TG(a-25:0/i-21:0/15:0) (SMP39523); De Novo Triacylglycerol Biosynthesis TG(a-25:0/i-21:0/16:0) (SMP39524); De Novo Triacylglycerol Biosynthesis TG(a-25:0/i-21:0/17:0) (SMP39525); De Novo Triacylglycerol Biosynthesis TG(a-25:0/i-21:0/18:0) (SMP39526); De Novo Triacylglycerol Biosynthesis TG(a-25:0/i-21:0/19:0) (SMP39527); De Novo Triacylglycerol Biosynthesis TG(a-25:0/i-21:0/20:0) (SMP39528); De Novo Triacylglycerol Biosynthesis TG(a-25:0/i-21:0/21:0) (SMP39529); De Novo Triacylglycerol Biosynthesis TG(a-25:0/i-21:0/22:0) (SMP39530); De Novo Triacylglycerol Biosynthesis TG(a-25:0/i-21:0/8:0) (SMP39531); De Novo Triacylglycerol Biosynthesis TG(a-25:0/i-21:0/a-13:0) (SMP39532); De Novo Triacylglycerol Biosynthesis TG(a-25:0/i-21:0/a-15:0) (SMP39533); De Novo Triacylglycerol Biosynthesis TG(a-25:0/i-21:0/a-17:0) (SMP39534); De Novo Triacylglycerol Biosynthesis TG(a-25:0/i-21:0/a-21:0) (SMP39535); De Novo Triacylglycerol Biosynthesis TG(a-25:0/i-21:0/i-12:0) (SMP39536); De Novo Triacylglycerol Biosynthesis TG(a-25:0/i-21:0/i-13:0) (SMP39537); De Novo Triacylglycerol Biosynthesis TG(a-25:0/i-21:0/i-14:0) (SMP39538); De Novo Triacylglycerol Biosynthesis TG(a-25:0/i-21:0/i-15:0) (SMP39539); De Novo Triacylglycerol Biosynthesis TG(a-25:0/i-21:0/i-16:0) (SMP39540); De Novo Triacylglycerol Biosynthesis TG(a-25:0/i-21:0/i-17:0) (SMP39541); De Novo Triacylglycerol Biosynthesis TG(a-25:0/i-21:0/i-18:0) (SMP39542); De Novo Triacylglycerol Biosynthesis TG(a-25:0/i-21:0/i-19:0) (SMP39543); De Novo Triacylglycerol Biosynthesis TG(a-25:0/i-21:0/i-20:0) (SMP39544); De Novo Triacylglycerol Biosynthesis TG(a-25:0/i-21:0/i-21:0) (SMP39545); De Novo Triacylglycerol Biosynthesis TG(a-25:0/i-21:0/i-22:0) (SMP39546); De Novo Triacylglycerol Biosynthesis TG(a-25:0/i-21:0/i-24:0) (SMP39547); De Novo Triacylglycerol Biosynthesis TG(a-25:0/i-22:0/10:0) (SMP39548); De Novo Triacylglycerol Biosynthesis TG(a-25:0/i-22:0/12:0) (SMP39549); De Novo Triacylglycerol Biosynthesis TG(a-25:0/i-22:0/13:0) (SMP39550); De Novo Triacylglycerol Biosynthesis TG(a-25:0/i-22:0/14:0) (SMP39551); De Novo Triacylglycerol Biosynthesis TG(a-25:0/i-22:0/15:0) (SMP39552); De Novo Triacylglycerol Biosynthesis TG(a-25:0/i-22:0/16:0) (SMP39553); De Novo Triacylglycerol Biosynthesis TG(a-25:0/i-22:0/17:0) (SMP39554); De Novo Triacylglycerol Biosynthesis TG(a-25:0/i-22:0/18:0) (SMP39555); De Novo Triacylglycerol Biosynthesis TG(a-25:0/i-22:0/19:0) (SMP39556); De Novo Triacylglycerol Biosynthesis TG(a-25:0/i-22:0/20:0) (SMP39557); De Novo Triacylglycerol Biosynthesis TG(a-25:0/i-22:0/21:0) (SMP39558); De Novo Triacylglycerol Biosynthesis TG(a-25:0/i-22:0/22:0) (SMP39559); De Novo Triacylglycerol Biosynthesis TG(a-25:0/i-22:0/8:0) (SMP39560); De Novo Triacylglycerol Biosynthesis TG(a-25:0/i-22:0/a-13:0) (SMP39561); De Novo Triacylglycerol Biosynthesis TG(a-25:0/i-22:0/a-15:0) (SMP39562); De Novo Triacylglycerol Biosynthesis TG(a-25:0/i-22:0/a-17:0) (SMP39563); De Novo Triacylglycerol Biosynthesis TG(a-25:0/i-22:0/a-21:0) (SMP39564); De Novo Triacylglycerol Biosynthesis TG(a-25:0/i-22:0/i-12:0) (SMP39565); De Novo Triacylglycerol Biosynthesis TG(a-25:0/i-22:0/i-13:0) (SMP39566); De Novo Triacylglycerol Biosynthesis TG(a-25:0/i-22:0/i-14:0) (SMP39567); De Novo Triacylglycerol Biosynthesis TG(a-25:0/i-22:0/i-15:0) (SMP39568); De Novo Triacylglycerol Biosynthesis TG(a-25:0/i-22:0/i-16:0) (SMP39569); De Novo Triacylglycerol Biosynthesis TG(a-25:0/i-22:0/i-17:0) (SMP39570); De Novo Triacylglycerol Biosynthesis TG(a-25:0/i-22:0/i-18:0) (SMP39571); De Novo Triacylglycerol Biosynthesis TG(a-25:0/i-22:0/i-19:0) (SMP39572); De Novo Triacylglycerol Biosynthesis TG(a-25:0/i-22:0/i-20:0) (SMP39573); De Novo Triacylglycerol Biosynthesis TG(a-25:0/i-22:0/i-21:0) (SMP39574); De Novo Triacylglycerol Biosynthesis TG(a-25:0/i-22:0/i-22:0) (SMP39575); De Novo Triacylglycerol Biosynthesis TG(a-25:0/i-22:0/i-24:0) (SMP39576); De Novo Triacylglycerol Biosynthesis TG(a-25:0/i-24:0/10:0) (SMP39577); De Novo Triacylglycerol Biosynthesis TG(a-25:0/i-24:0/12:0) (SMP39578); De Novo Triacylglycerol Biosynthesis TG(a-25:0/i-24:0/13:0) (SMP39579); De Novo Triacylglycerol Biosynthesis TG(a-25:0/i-24:0/14:0) (SMP39580); De Novo Triacylglycerol Biosynthesis TG(a-25:0/i-24:0/15:0) (SMP39581); De Novo Triacylglycerol Biosynthesis TG(a-25:0/i-24:0/16:0) (SMP39582); De Novo Triacylglycerol Biosynthesis TG(a-25:0/i-24:0/17:0) (SMP39583); De Novo Triacylglycerol Biosynthesis TG(a-25:0/i-24:0/18:0) (SMP39584); De Novo Triacylglycerol Biosynthesis TG(a-25:0/i-24:0/19:0) (SMP39585); De Novo Triacylglycerol Biosynthesis TG(a-25:0/i-24:0/20:0) (SMP39586); De Novo Triacylglycerol Biosynthesis TG(a-25:0/i-24:0/21:0) (SMP39587); De Novo Triacylglycerol Biosynthesis TG(a-25:0/i-24:0/22:0) (SMP39588); De Novo Triacylglycerol Biosynthesis TG(a-25:0/i-24:0/8:0) (SMP39589); De Novo Triacylglycerol Biosynthesis TG(a-25:0/i-24:0/a-13:0) (SMP39590); De Novo Triacylglycerol Biosynthesis TG(a-25:0/i-24:0/a-15:0) (SMP39591); De Novo Triacylglycerol Biosynthesis TG(a-25:0/i-24:0/a-17:0) (SMP39592); De Novo Triacylglycerol Biosynthesis TG(a-25:0/i-24:0/a-21:0) (SMP39593); De Novo Triacylglycerol Biosynthesis TG(a-25:0/i-24:0/i-12:0) (SMP39594); De Novo Triacylglycerol Biosynthesis TG(a-25:0/i-24:0/i-13:0) (SMP39595); De Novo Triacylglycerol Biosynthesis TG(a-25:0/i-24:0/i-14:0) (SMP39596); De Novo Triacylglycerol Biosynthesis TG(a-25:0/i-24:0/i-15:0) (SMP39597); De Novo Triacylglycerol Biosynthesis TG(a-25:0/i-24:0/i-16:0) (SMP39598); De Novo Triacylglycerol Biosynthesis TG(a-25:0/i-24:0/i-17:0) (SMP39599); De Novo Triacylglycerol Biosynthesis TG(a-25:0/i-24:0/i-18:0) (SMP39600); De Novo Triacylglycerol Biosynthesis TG(a-25:0/i-24:0/i-19:0) (SMP39601); De Novo Triacylglycerol Biosynthesis TG(a-25:0/i-24:0/i-20:0) (SMP39602); De Novo Triacylglycerol Biosynthesis TG(a-25:0/i-24:0/i-21:0) (SMP39603); De Novo Triacylglycerol Biosynthesis TG(a-25:0/i-24:0/i-22:0) (SMP39604); De Novo Triacylglycerol Biosynthesis TG(a-25:0/i-24:0/i-24:0) (SMP39605); De Novo Triacylglycerol Biosynthesis TG(i-19:0/20:0/19:0) (SMP39606); De Novo Triacylglycerol Biosynthesis TG(i-19:0/20:0/20:0) (SMP39607); De Novo Triacylglycerol Biosynthesis TG(i-19:0/20:0/21:0) (SMP39608); De Novo Triacylglycerol Biosynthesis TG(i-19:0/20:0/22:0) (SMP39609); De Novo Triacylglycerol Biosynthesis TG(i-19:0/20:0/a-21:0) (SMP39610); De Novo Triacylglycerol Biosynthesis TG(i-19:0/20:0/a-25:0) (SMP39611); De Novo Triacylglycerol Biosynthesis TG(i-19:0/20:0/i-20:0) (SMP39612); De Novo Triacylglycerol Biosynthesis TG(i-19:0/20:0/i-21:0) (SMP39613); De Novo Triacylglycerol Biosynthesis TG(i-19:0/20:0/i-22:0) (SMP39614); De Novo Triacylglycerol Biosynthesis TG(i-19:0/20:0/i-24:0) (SMP39615); De Novo Triacylglycerol Biosynthesis TG(i-19:0/21:0/10:0) (SMP39616); De Novo Triacylglycerol Biosynthesis TG(i-19:0/21:0/12:0) (SMP39617); De Novo Triacylglycerol Biosynthesis TG(i-19:0/21:0/13:0) (SMP39618); De Novo Triacylglycerol Biosynthesis TG(i-19:0/21:0/14:0) (SMP39619); De Novo Triacylglycerol Biosynthesis TG(i-19:0/21:0/15:0) (SMP39620); De Novo Triacylglycerol Biosynthesis TG(i-19:0/21:0/16:0) (SMP39621); De Novo Triacylglycerol Biosynthesis TG(i-19:0/21:0/17:0) (SMP39622); De Novo Triacylglycerol Biosynthesis TG(i-19:0/21:0/18:0) (SMP39623); De Novo Triacylglycerol Biosynthesis TG(i-19:0/21:0/19:0) (SMP39624); De Novo Triacylglycerol Biosynthesis TG(i-19:0/21:0/20:0) (SMP39625); De Novo Triacylglycerol Biosynthesis TG(i-19:0/21:0/21:0) (SMP39626); De Novo Triacylglycerol Biosynthesis TG(i-19:0/21:0/22:0) (SMP39627); De Novo Triacylglycerol Biosynthesis TG(i-19:0/21:0/8:0) (SMP39628); De Novo Triacylglycerol Biosynthesis TG(i-19:0/21:0/a-13:0) (SMP39629); De Novo Triacylglycerol Biosynthesis TG(i-19:0/21:0/a-15:0) (SMP39630); De Novo Triacylglycerol Biosynthesis TG(i-19:0/21:0/a-17:0) (SMP39631); De Novo Triacylglycerol Biosynthesis TG(i-19:0/21:0/a-21:0) (SMP39632); De Novo Triacylglycerol Biosynthesis TG(i-19:0/21:0/a-25:0) (SMP39633); De Novo Triacylglycerol Biosynthesis TG(i-19:0/21:0/i-12:0) (SMP39634); De Novo Triacylglycerol Biosynthesis TG(i-19:0/21:0/i-13:0) (SMP39635); De Novo Triacylglycerol Biosynthesis TG(i-19:0/21:0/i-14:0) (SMP39636); De Novo Triacylglycerol Biosynthesis TG(i-19:0/21:0/i-15:0) (SMP39637); De Novo Triacylglycerol Biosynthesis TG(i-19:0/21:0/i-16:0) (SMP39638); De Novo Triacylglycerol Biosynthesis TG(i-19:0/21:0/i-17:0) (SMP39639); De Novo Triacylglycerol Biosynthesis TG(i-19:0/21:0/i-18:0) (SMP39640); De Novo Triacylglycerol Biosynthesis TG(i-19:0/21:0/i-20:0) (SMP39641); De Novo Triacylglycerol Biosynthesis TG(i-19:0/21:0/i-21:0) (SMP39642); De Novo Triacylglycerol Biosynthesis TG(i-19:0/21:0/i-22:0) (SMP39643); De Novo Triacylglycerol Biosynthesis TG(i-19:0/21:0/i-24:0) (SMP39644); De Novo Triacylglycerol Biosynthesis TG(i-19:0/22:0/10:0) (SMP39645); De Novo Triacylglycerol Biosynthesis TG(i-19:0/22:0/12:0) (SMP39646); De Novo Triacylglycerol Biosynthesis TG(i-19:0/22:0/13:0) (SMP39647); De Novo Triacylglycerol Biosynthesis TG(i-19:0/22:0/14:0) (SMP39648); De Novo Triacylglycerol Biosynthesis TG(i-19:0/22:0/15:0) (SMP39649); De Novo Triacylglycerol Biosynthesis TG(i-19:0/22:0/16:0) (SMP39650); De Novo Triacylglycerol Biosynthesis TG(i-19:0/22:0/17:0) (SMP39651); De Novo Triacylglycerol Biosynthesis TG(i-19:0/22:0/18:0) (SMP39652); De Novo Triacylglycerol Biosynthesis TG(i-19:0/22:0/19:0) (SMP39653); De Novo Triacylglycerol Biosynthesis TG(i-19:0/22:0/20:0) (SMP39654); De Novo Triacylglycerol Biosynthesis TG(i-19:0/22:0/21:0) (SMP39655); De Novo Triacylglycerol Biosynthesis TG(i-19:0/22:0/22:0) (SMP39656); De Novo Triacylglycerol Biosynthesis TG(i-19:0/22:0/8:0) (SMP39657); De Novo Triacylglycerol Biosynthesis TG(i-19:0/22:0/a-13:0) (SMP39658); De Novo Triacylglycerol Biosynthesis TG(i-19:0/22:0/a-15:0) (SMP39659); De Novo Triacylglycerol Biosynthesis TG(i-19:0/22:0/a-17:0) (SMP39660); De Novo Triacylglycerol Biosynthesis TG(i-19:0/22:0/a-21:0) (SMP39661); De Novo Triacylglycerol Biosynthesis TG(i-19:0/22:0/a-25:0) (SMP39662); De Novo Triacylglycerol Biosynthesis TG(i-19:0/22:0/i-12:0) (SMP39663); De Novo Triacylglycerol Biosynthesis TG(i-19:0/22:0/i-13:0) (SMP39664); De Novo Triacylglycerol Biosynthesis TG(i-19:0/22:0/i-14:0) (SMP39665); De Novo Triacylglycerol Biosynthesis TG(i-19:0/22:0/i-15:0) (SMP39666); De Novo Triacylglycerol Biosynthesis TG(i-19:0/22:0/i-16:0) (SMP39667); De Novo Triacylglycerol Biosynthesis TG(i-19:0/22:0/i-17:0) (SMP39668); De Novo Triacylglycerol Biosynthesis TG(i-19:0/22:0/i-18:0) (SMP39669); De Novo Triacylglycerol Biosynthesis TG(i-19:0/22:0/i-20:0) (SMP39670); De Novo Triacylglycerol Biosynthesis TG(i-19:0/22:0/i-21:0) (SMP39671); De Novo Triacylglycerol Biosynthesis TG(i-19:0/22:0/i-22:0) (SMP39672); De Novo Triacylglycerol Biosynthesis TG(i-19:0/22:0/i-24:0) (SMP39673); De Novo Triacylglycerol Biosynthesis TG(i-19:0/a-21:0/10:0) (SMP39674); De Novo Triacylglycerol Biosynthesis TG(i-19:0/a-21:0/12:0) (SMP39675); De Novo Triacylglycerol Biosynthesis TG(i-19:0/a-21:0/13:0) (SMP39676); De Novo Triacylglycerol Biosynthesis TG(i-19:0/a-21:0/14:0) (SMP39677); De Novo Triacylglycerol Biosynthesis TG(i-19:0/a-21:0/15:0) (SMP39678); De Novo Triacylglycerol Biosynthesis TG(i-19:0/a-21:0/16:0) (SMP39679); De Novo Triacylglycerol Biosynthesis TG(i-19:0/a-21:0/17:0) (SMP39680); De Novo Triacylglycerol Biosynthesis TG(i-19:0/a-21:0/18:0) (SMP39681); De Novo Triacylglycerol Biosynthesis TG(i-19:0/a-21:0/19:0) (SMP39682); De Novo Triacylglycerol Biosynthesis TG(i-19:0/a-21:0/20:0) (SMP39683); De Novo Triacylglycerol Biosynthesis TG(i-19:0/a-21:0/21:0) (SMP39684); De Novo Triacylglycerol Biosynthesis TG(i-19:0/a-21:0/22:0) (SMP39685); De Novo Triacylglycerol Biosynthesis TG(i-19:0/a-21:0/8:0) (SMP39686); De Novo Triacylglycerol Biosynthesis TG(i-19:0/a-21:0/a-13:0) (SMP39687); De Novo Triacylglycerol Biosynthesis TG(i-19:0/a-21:0/a-15:0) (SMP39688); De Novo Triacylglycerol Biosynthesis TG(i-19:0/a-21:0/a-17:0) (SMP39689); De Novo Triacylglycerol Biosynthesis TG(i-19:0/a-21:0/a-21:0) (SMP39690); De Novo Triacylglycerol Biosynthesis TG(i-19:0/a-21:0/a-25:0) (SMP39691); De Novo Triacylglycerol Biosynthesis TG(i-19:0/a-21:0/i-12:0) (SMP39692); De Novo Triacylglycerol Biosynthesis TG(i-19:0/a-21:0/i-13:0) (SMP39693); De Novo Triacylglycerol Biosynthesis TG(i-19:0/a-21:0/i-14:0) (SMP39694); De Novo Triacylglycerol Biosynthesis TG(i-19:0/a-21:0/i-15:0) (SMP39695); De Novo Triacylglycerol Biosynthesis TG(i-19:0/a-21:0/i-16:0) (SMP39696); De Novo Triacylglycerol Biosynthesis TG(i-19:0/a-21:0/i-17:0) (SMP39697); De Novo Triacylglycerol Biosynthesis TG(i-19:0/a-21:0/i-18:0) (SMP39698); De Novo Triacylglycerol Biosynthesis TG(i-19:0/a-21:0/i-20:0) (SMP39699); De Novo Triacylglycerol Biosynthesis TG(i-19:0/a-21:0/i-21:0) (SMP39700); De Novo Triacylglycerol Biosynthesis TG(i-19:0/a-21:0/i-22:0) (SMP39701); De Novo Triacylglycerol Biosynthesis TG(i-19:0/a-21:0/i-24:0) (SMP39702); De Novo Triacylglycerol Biosynthesis TG(i-19:0/a-25:0/10:0) (SMP39703); De Novo Triacylglycerol Biosynthesis TG(i-19:0/a-25:0/12:0) (SMP39704); De Novo Triacylglycerol Biosynthesis TG(i-19:0/a-25:0/13:0) (SMP39705); De Novo Triacylglycerol Biosynthesis TG(i-19:0/a-25:0/14:0) (SMP39706); De Novo Triacylglycerol Biosynthesis TG(i-19:0/a-25:0/15:0) (SMP39707); De Novo Triacylglycerol Biosynthesis TG(i-19:0/a-25:0/16:0) (SMP39708); De Novo Triacylglycerol Biosynthesis TG(i-19:0/a-25:0/17:0) (SMP39709); De Novo Triacylglycerol Biosynthesis TG(i-19:0/a-25:0/18:0) (SMP39710); De Novo Triacylglycerol Biosynthesis TG(i-19:0/a-25:0/19:0) (SMP39711); De Novo Triacylglycerol Biosynthesis TG(i-19:0/a-25:0/20:0) (SMP39712); De Novo Triacylglycerol Biosynthesis TG(i-19:0/a-25:0/21:0) (SMP39713); De Novo Triacylglycerol Biosynthesis TG(i-19:0/a-25:0/22:0) (SMP39714); De Novo Triacylglycerol Biosynthesis TG(i-19:0/a-25:0/8:0) (SMP39715); De Novo Triacylglycerol Biosynthesis TG(i-19:0/a-25:0/a-13:0) (SMP39716); De Novo Triacylglycerol Biosynthesis TG(i-19:0/a-25:0/a-15:0) (SMP39717); De Novo Triacylglycerol Biosynthesis TG(i-19:0/a-25:0/a-17:0) (SMP39718); De Novo Triacylglycerol Biosynthesis TG(i-19:0/a-25:0/a-21:0) (SMP39719); De Novo Triacylglycerol Biosynthesis TG(i-19:0/a-25:0/a-25:0) (SMP39720); De Novo Triacylglycerol Biosynthesis TG(i-19:0/a-25:0/i-12:0) (SMP39721); De Novo Triacylglycerol Biosynthesis TG(i-19:0/a-25:0/i-13:0) (SMP39722); De Novo Triacylglycerol Biosynthesis TG(i-19:0/a-25:0/i-14:0) (SMP39723); De Novo Triacylglycerol Biosynthesis TG(i-19:0/a-25:0/i-15:0) (SMP39724); De Novo Triacylglycerol Biosynthesis TG(i-19:0/a-25:0/i-16:0) (SMP39725); De Novo Triacylglycerol Biosynthesis TG(i-19:0/a-25:0/i-17:0) (SMP39726); De Novo Triacylglycerol Biosynthesis TG(i-19:0/a-25:0/i-18:0) (SMP39727); De Novo Triacylglycerol Biosynthesis TG(i-19:0/a-25:0/i-20:0) (SMP39728); De Novo Triacylglycerol Biosynthesis TG(i-19:0/a-25:0/i-21:0) (SMP39729); De Novo Triacylglycerol Biosynthesis TG(i-19:0/a-25:0/i-22:0) (SMP39730); De Novo Triacylglycerol Biosynthesis TG(i-19:0/a-25:0/i-24:0) (SMP39731); De Novo Triacylglycerol Biosynthesis TG(i-19:0/i-19:0/21:0) (SMP39732); De Novo Triacylglycerol Biosynthesis TG(i-19:0/i-19:0/22:0) (SMP39733); De Novo Triacylglycerol Biosynthesis TG(i-19:0/i-19:0/a-21:0) (SMP39734); De Novo Triacylglycerol Biosynthesis TG(i-19:0/i-19:0/a-25:0) (SMP39735); De Novo Triacylglycerol Biosynthesis TG(i-19:0/i-19:0/i-20:0) (SMP39736); De Novo Triacylglycerol Biosynthesis TG(i-19:0/i-19:0/i-21:0) (SMP39737); De Novo Triacylglycerol Biosynthesis TG(i-19:0/i-19:0/i-22:0) (SMP39738); De Novo Triacylglycerol Biosynthesis TG(i-19:0/i-19:0/i-24:0) (SMP39739); De Novo Triacylglycerol Biosynthesis TG(i-19:0/i-20:0/20:0) (SMP39740); De Novo Triacylglycerol Biosynthesis TG(i-19:0/i-20:0/21:0) (SMP39741)